One subsystem of EMBL GEMs Silanimonas lenta DSM 16282, a genome-scale metabolic model of Silanimonas lenta DSM 16282: 79 reactions and 49 genes.
The model file names no subsystems; reactions are grouped by the subsystem or pathway that their identifiers have in BiGG, VMH, KEGG or MetaCyc, so a group may be only a fragment of its pathway.

reaction | equation | compartment | EC | gene rule | PMID
Adenylate kinase | AMP + ATP ⇌ 2 ADP | cytosol | 2.7.4.3 | WP_028770509.1 | -
Adentylate kinase (GTP) | AMP + GTP ⇌ ADP + GDP | cytosol | 2.7.4.4 | WP_028770509.1 | -
Adenylate cyclase | ATP → CAMP + Diphosphate | cytosol | 4.6.1.1 | WP_028769872.1 | -
3',5'-cyclic-nucleotide phosphodiesterase | CAMP + H2O → AMP + H+ | cytosol | 3.1.4.53 | WP_028771080.1 or WP_051282879.1 | -
AMP nucleosidase | AMP + H2O → Adenine + Alpha-D-Ribose 5-phosphate | cytosol | 3.2.2.4 | WP_028770446.1 | -
Purine-nucleoside phosphorylase (Deoxyadenosine) | Deoxyadenosine + Phosphate ⇌ 2-Deoxy-D-ribose 1-phosphate + Adenine | cytosol | 2.4.2.1 | - | -
Purine-nucleoside phosphorylase (Deoxyguanosine) | Deoxyguanosine + Phosphate ⇌ 2-Deoxy-D-ribose 1-phosphate + Guanine | cytosol | 2.4.2.4 | - | -
Purine-nucleoside phosphorylase (Deoxyinosine) | Deoxyinosine + Phosphate ⇌ 2-Deoxy-D-ribose 1-phosphate + Hypoxanthine | cytosol | 2.4.2.4 | - | -
Hypoxanthine phosphoribosyltransferase (Hypoxanthine) | Hypoxanthine + 5-Phospho-alpha-D-ribose 1-diphosphate → IMP + Diphosphate | cytosol | 2.4.2.8 | WP_028771135.1 | -
5'-nucleotidase (IMP) | H2O + IMP → Inosine + Phosphate | cytosol | 3.1.3.5 | WP_028770077.1 | -
Inosine hydrolase | H2O + Inosine → Hypoxanthine + D-Ribose | cytosol | 3.2.2.8 | WP_028769971.1 | -
Guanine phosphoribosyltransferase | Guanine + 5-Phospho-alpha-D-ribose 1-diphosphate → GMP + Diphosphate | cytosol | 2.4.2.8 | WP_028771135.1 | -
Guanylate kinase (GMP:ATP) | ATP + GMP ⇌ ADP + GDP | cytosol | 2.7.4.8 | WP_028769976.1 | -
5'-nucleotidase (GMP) | GMP + H2O → Guanosine + Phosphate | cytosol | 3.1.3.5 | WP_028770077.1 | -
Ap4A synthetase | 2 ATP + H+ → P1,P4-Bis(5'-adenosyl) tetraphosphate + Diphosphate | cytosol | 2.7.7 | WP_028769485.1 | -
Ap4A hydrolase | P1,P4-Bis(5'-adenosyl) tetraphosphate + H2O → 2 ADP + 2 H+ | cytosol | 3.6.1.41 | WP_051282542.1 | -
ATP amine hydrolysis (spontaneous) | ATP + H+ + H2O → ITP + Ammonium | cytosol | 3.5.4.18 | none (spontaneous) | -
Adentylate kinase (ITP) | AMP + ITP ⇌ ADP + IDP | cytosol | - | WP_028770509.1 | -
Nucleoside-triphosphatase (ITP) | H2O + ITP → H+ + IDP + Phosphate | cytosol | 3.6.1.5 | WP_028770439.1 | -
Nucleoside triphosphate pyrophosphorylase (itp) | H2O + ITP → H+ + IMP + Diphosphate | cytosol | 3.6.1.8 | WP_028769979.1 | -
Cytosine deaminase | Cytosine + H+ + H2O → Ammonium + Uracil | cytosol | 3.5.4.1 | WP_051282531.1 | -
Cytidylate kinase (CMP) | ATP + CMP ⇌ ADP + CDP | cytosol | 2.7.4.25 | WP_028769574.1 | -
Nucleoside-diphosphate kinase (ATP:CDP) | ATP + CDP ⇌ ADP + CTP | cytosol | 2.7.4.6 | WP_028769564.1 | -
Nucleoside-triphosphatase (CTP) | CTP + H2O → CDP + H+ + Phosphate | cytosol | 3.6.1.5 | WP_028770439.1 | -
Ribonucleoside-diphosphate reductase (CDP) | CDP + Reduced thioredoxin → DCDP + H2O + Oxidized thioredoxin | cytosol | 1.17.4.1 | WP_028770020.1 or WP_028770848.1 or WP_028771230.1 or (WP_084628108.1 and WP_084628109.1) | -
Cytidylate kinase (dCMP) | ATP + DCMP ⇌ ADP + DCDP | cytosol | 2.7.4.25 | WP_028769574.1 | -
Nucleoside-diphosphate kinase (ATP:dCDP) | ATP + DCDP ⇌ ADP + DCTP | cytosol | 2.7.4.6 | WP_028769564.1 | -
DCTP deaminase | DCTP + H+ + H2O → DUTP + Ammonium | cytosol | 3.5.4.13 | WP_028770119.1 | -
DUTP diphosphatase | DUTP + H2O → DUMP + H+ + Diphosphate | cytosol | 3.6.1.23 | WP_028770730.1 | -
5'-nucleotidase (dUMP) | DUMP + H2O → Deoxyuridine + Phosphate | cytosol | 3.1.3.89 | WP_028770022.1 or WP_028770077.1 | -
Deoxyuridine kinase (ATP:Deoxyuridine) | ATP + Deoxyuridine → ADP + DUMP + H+ | cytosol | 2.7.1.21 | WP_028770897.1 | -
Thymidylate synthase | DUMP + 5,10-Methylenetetrahydrofolate → 7,8-Dihydrofolate + DTMP | cytosol | 2.1.1.45 | WP_028769830.1 | -
DTMP kinase | ATP + DTMP ⇌ ADP + DTDP | cytosol | 2.7.4.9 | WP_051282931.1 | -
Nucleoside-diphosphate kinase (ATP:dTDP) | ATP + DTDP ⇌ ADP + DTTP | cytosol | 2.7.4.6 | WP_028769564.1 | -
Nucleoside triphosphate pyrophosphorylase (dttp) | DTTP + H2O → DTMP + H+ + Diphosphate | cytosol | 3.6.1.19 | WP_084628129.1 | -
5'-nucleotidase (dTMP) | DTMP + H2O → Phosphate + Thymidine | cytosol | 3.1.3.89 | WP_028770022.1 or WP_028770077.1 | -
Thymidine kinase (ATP:thymidine) | ATP + Thymidine → ADP + DTMP + H+ | cytosol | 2.7.1.21 | WP_028770897.1 | -
Uridylate kinase (dUMP) | ATP + DUMP ⇌ ADP + DUDP | cytosol | 2.7.4.9 | WP_028771250.1 | -
Nucleoside-diphosphate kinase (ATP:dUDP) | ATP + DUDP ⇌ ADP + DUTP | cytosol | 2.7.4.6 | WP_028769564.1 | -
Nucleoside triphosphate pyrophosphorylase (dctp) | DCTP + H2O → DCMP + H+ + Diphosphate | cytosol | 3.6.1.65 | WP_028770320.1 or WP_084628129.1 | -
5'-nucleotidase (dCMP) | DCMP + H2O → Deoxycytidine + Phosphate | cytosol | 3.1.3.89 | WP_028770077.1 | -
Deoxycytidine deaminase | Deoxycytidine + H+ + H2O → Deoxyuridine + Ammonium | cytosol | 3.5.4.5 | - | -
Nucleoside triphosphate pyrophosphorylase (ctp) | CTP + H2O → CMP + H+ + Diphosphate | cytosol | 3.6.1.8 | WP_028770320.1 or WP_084628129.1 | -
Diguanylate cyclase | 2 GTP → 2 Diphosphate + Cyclic diguanosine monophosphate | cytosol | - | WP_028770153.1 or WP_028770326.1 or WP_028770327.1 or WP_028770989.1 or WP_028771132.1 or WP_037412059.1 or WP_051282496.1 or WP_051282612.1 or WP_051282633.1 or WP_051282782.1 or WP_051282837.1 or WP_051282881.1 or WP_051282893.1 or WP_084628093.1 or WP_084628183.1 or WP_084628218.1 | -
GTP amine hydrolysis (spontaneous) | GTP + H+ + H2O → Ammonium + XTP | cytosol | - | none (spontaneous) | -
Nucleoside triphosphate pyrophosphorylase (xtp) | H2O + XTP → H+ + Diphosphate + Xanthosine 5'-phosphate | cytosol | 3.6.1.66 | WP_028769979.1 | -
5'-nucleotidase (XMP) | H2O + Xanthosine 5'-phosphate → Phosphate + Xanthosine | cytosol | 3.1.3.5 | WP_028770077.1 | -
Xanthosine hydrolase | H2O + Xanthosine → D-Ribose + Xanthine | cytosol | 3.2.2.1 | WP_028769971.1 | -
Xanthine dehydrogenase | H2O + NAD+ + Xanthine → H+ + NADH + Urate | cytosol | 1.17.1.4 | - | -
Guanylate cyclase | GTP → 3',5'-Cyclic GMP + Diphosphate | cytosol | 4.6.1.2 | WP_028769872.1 | -
3',5'-cyclic-nucleotide phosphodiesterase | 3',5'-Cyclic GMP + H2O → GMP + H+ | cytosol | 3.1.4.35 | WP_028771080.1 | -
Linear diguanylate phosphodiesterase | H2O + 5-Phosphoguanylyl(3->5)guanosine → 2 GMP + H+ | cytosol | - | - | -
Nucleoside-diphosphate kinase (ATP:GDP) | ATP + GDP ⇌ ADP + GTP | cytosol | 2.7.4.6 | WP_028769564.1 | -
Nucleoside-diphosphate kinase (ATP:UDP) | ATP + UDP ⇌ ADP + UTP | cytosol | 2.7.4.6 | WP_028769564.1 | -
Nucleoside triphosphate pyrophosphorylase (utp) | H2O + UTP → H+ + Diphosphate + UMP | cytosol | 3.6.1.8 | WP_084628129.1 | -
5'-nucleotidase (UMP) | H2O + UMP → Phosphate + Uridine | cytosol | 3.1.3.5 | WP_028770022.1 or WP_028770077.1 | -
UMP kinase | ATP + UMP ⇌ ADP + UDP | cytosol | 2.7.4.4 | WP_028769574.1 or WP_028771250.1 | -
Nicotinate-nucleotide adenylyltransferase | ATP + H+ + Nicotinate D-ribonucleotide ⇌ Deamino-NAD+ + Diphosphate | cytosol | 2.7.7.18 | WP_028771278.1 | -
5'-nucleotidase (CMP) | CMP + H2O → Cytidine + Phosphate | cytosol | 3.1.3.91 | WP_028770077.1 | -
5'-nucleotidase (AMP) | AMP + H2O → Adenosine + Phosphate | cytosol | 3.1.3.5 | WP_028770077.1 | -
Adenosine kinase | Adenosine + ATP → ADP + AMP + H+ | cytosol | 2.7.1.74 | WP_028770431.1 or WP_028770509.1 | -
Nucleoside-triphosphatase (GTP) | GTP + H2O → GDP + H+ + Phosphate | cytosol | 3.6.5.6 | WP_028770439.1 | -
Nucleoside triphosphate pyrophosphorylase (gtp) | GTP + H2O → GMP + H+ + Diphosphate | cytosol | 3.6.1.8 | WP_084628129.1 | -
Nucleoside triphosphate pyrophosphorylase (atp) | ATP + H2O → AMP + H+ + Diphosphate | cytosol | 3.6.1.8 | WP_084628129.1 | -
Ribonucleoside-diphosphate reductase (ADP) | ADP + Reduced thioredoxin → DADP + H2O + Oxidized thioredoxin | cytosol | 1.17.4.1 | WP_028770020.1 or WP_028770848.1 or WP_028771230.1 or (WP_084628108.1 and WP_084628109.1) | -
Deoxyadenylate kinase | ATP + DAMP ⇌ ADP + DADP | cytosol | 2.7.4.3 | WP_028770509.1 or WP_037412617.1 | -
Nucleoside-diphosphate kinase (ATP:dADP) | ATP + DADP ⇌ ADP + DATP | cytosol | 2.7.4.6 | WP_028769564.1 | -
DATP amine hydrolysis (spontaneous) | DATP + H+ + H2O → DITP + Ammonium | cytosol | - | none (spontaneous) | -
Nucleoside triphosphate pyrophosphorylase (ditp) | DITP + H2O → DIMP + H+ + Diphosphate | cytosol | 3.6.1.66 | WP_028769979.1 | -
5'-nucleotidase (dIMP) | DIMP + H2O → Deoxyinosine + Phosphate | cytosol | - | WP_028770077.1 | -
Nucleoside triphosphate pyrophosphorylase (datp) | DATP + H2O → DAMP + H+ + Diphosphate | cytosol | 3.6.1.19 | WP_084628129.1 | -
5'-nucleotidase (dAMP) | DAMP + H2O → Deoxyadenosine + Phosphate | cytosol | 3.1.3.89 | WP_028770077.1 | -
Ribonucleoside-diphosphate reductase (GDP) | GDP + Reduced thioredoxin → DGDP + H2O + Oxidized thioredoxin | cytosol | 1.17.4.1 | WP_028770020.1 or WP_028770848.1 or WP_028771230.1 or (WP_084628108.1 and WP_084628109.1) | -
Deoxyguanylate kinase (dGMP:ATP) | ATP + DGMP ⇌ ADP + DGDP | cytosol | 2.7.4.8 | WP_028769976.1 | -
Nucleoside-diphosphate kinase (ATP:dGDP) | ATP + DGDP ⇌ ADP + DGTP | cytosol | 2.7.4.6 | WP_028769564.1 | -
Nucleoside triphosphate pyrophosphorylase (dgtp) | DGTP + H2O → DGMP + H+ + Diphosphate | cytosol | 3.6.1.19 | WP_084628129.1 | -
5'-nucleotidase (dGMP) | DGMP + H2O → Deoxyguanosine + Phosphate | cytosol | 3.1.3.89 | WP_028770077.1 | -
Ribonucleoside-diphosphate reductase (UDP) | Reduced thioredoxin + UDP → DUDP + H2O + Oxidized thioredoxin | cytosol | 1.17.4.1 | WP_028770020.1 or WP_028770848.1 or WP_028771230.1 or (WP_084628108.1 and WP_084628109.1) | -
Ribonucleoside-triphosphate reductase (GTP) (flavodoxin) | GTP + Flavodoxin (reduced) - obsolete → DGTP + H2O + Flavodoxin (oxidized) - obsolete | cytosol | - | - | -

Subsystem: Nucleotide Salvage Pathway